28135.5 (emmamglass/Bacterial_Pathogens_GENRE_Database): Drug metabolism - other enzymes
Organism: Segatella oris
9 reactions and 10 genes.
The model file names no subsystems; reactions are grouped by the subsystem or pathway that their identifiers have in BiGG, VMH, KEGG or MetaCyc, so a group may be only a fragment of its pathway.
Identifiers like poc:NCTC13071_02202 are KEGG genes, often of other species, which seem to stand in for this genome's matching genes.

- 5'-Deoxy-5-fluorocytidine + H2O + H+ <-> Doxifluridine + NH3 in the cytosol. 5'-deoxy-5-fluorocytidine aminohydrolase (EC 3.5.4.5), encoded by poc:NCTC13071_02202 or dau:Daud_2046.
- 5-FU + Ribose 1-phosphate -> 5-Fluorouridine + Phosphate in the cytosol. 5-fluorouridine:phosphate alpha-D-ribosyltransferase (EC 2.4.2.3), encoded by poc:NCTC13071_01362.
- 5-Fluorouridine + ATP <-> 5-Fluorouridine monophosphate + ADP + H+ in the cytosol. ATP:5-fluorouridine 5'-phosphotransferase (EC 2.7.1.48), encoded by poc:NCTC13071_00590 or poc:NCTC13071_00285.
- Floxuridine + ATP <-> 5-Fluorodeoxyuridine monophosphate + ADP + H+ in the cytosol. ATP:5-fluorodeoxyuridine 5'-phosphotransferase (EC 2.7.1.21), encoded by poc:NCTC13071_02265.
- 6-Methylmercaptopurine + PRPP <-> 6-Methylthioinosine-5'-monophosphate + PPi + H+ in the cytosol. 6-Methylthiopurine 5'-Monophosphate Ribonucleotide:Diphosphate Phospho-D-Ribosyltransferase (EC 2.4.2.8), encoded by poc:NCTC13071_02333.
- Mercaptopurine + PRPP <-> 6-Thioinosine 5'-monophosphate + PPi + H+ in the cytosol. 6-Thioinosine 5'-Monophosphate:Diphosphate Phospho-D-Ribosyltransferase (EC 2.4.2.8), encoded by poc:NCTC13071_02333.
- 6-Thioinosine 5'-monophosphate + H2O + NAD <-> 6-Thioxanthine 5'-monophosphate + NADH + H+ in the cytosol. 6-thioinosine 5'-monophosphate:NAD+ oxidoreductase (EC 1.1.1.205), encoded by sfc:Spiaf_1610 or poc:NCTC13071_00691.
- H2O + ATP + L-Glutamine + 6-Thioxanthine 5'-monophosphate <-> 6-Thioguanosine monophosphate + PPi + AMP + L-Glutamate + 3 H+ in the cytosol. 6-Thioxanthine 5'-Monophosphate:L-Glutamine Amido-Ligase (Amp-Forming) (EC 6.3.5.2), encoded by poc:NCTC13071_01941.
- Thioguanine + PRPP <-> PPi + H+ + 6-Thioguanosine monophosphate in the cytosol. 6-Thioguanosine Monophosphate:Diphosphate Phospho-D-Ribosyltransferase (EC 2.4.2.8), encoded by poc:NCTC13071_02333.

Genes: sfc:Spiaf_1610, poc:NCTC13071_00691, poc:NCTC13071_02202, dau:Daud_2046, poc:NCTC13071_01941, poc:NCTC13071_00590, poc:NCTC13071_00285, poc:NCTC13071_01362, poc:NCTC13071_02265, poc:NCTC13071_02333